Cardiolipin Biosynthesis CL(20:4(5Z,8Z,11Z,14Z)/18:2(9Z,12Z)/22:5(7Z,10Z,13Z,16Z,19Z)/18:0) (SMP0704473)

Organism: Rattus norvegicus
Category: Metabolite Pathway / Metabolic

Description
Cardiolipin (CL) is an important component of the inner mitochondrial membrane where it constitutes about 20% of the total lipid composition. It is essential for the optimal function of numerous enzymes that are involved in mitochondrial energy metabolism (Wikipedia). Cardiolipin biosynthesis occurs mainly in the mitochondria, but there also exists an alternative synthesis route for CDP-diacylglycerol that takes place in the endoplasmic reticulum. This second route may supplement this pathway. All membrane-localized enzymes are coloured dark green in the image. First, dihydroxyacetone phosphate (or glycerone phosphate) from glycolysis is used by the cytosolic enzyme glycerol-3-phosphate dehydrogenase [NAD(+)] to synthesize sn-glycerol 3-phosphate. Second, the mitochondrial outer membrane enzyme glycerol-3-phosphate acyltransferase esterifies an acyl-group to the sn-1 position of sn-glycerol 3-phosphate to form 1-acyl-sn-glycerol 3-phosphate (lysophosphatidic acid or LPA). Third, the enzyme 1-acyl-sn-glycerol-3-phosphate acyltransferase converts LPA into phosphatidic acid (PA or 1,2-diacyl-sn-glycerol 3-phosphate) by esterifying an acyl-group to the sn-2 position of the glycerol backbone. PA is then transferred to the inner mitochondrial membrane to continue cardiolipin synthesis. Fourth, magnesium-dependent phosphatidate cytidylyltransferase catalyzes the conversion of PA into CDP-diacylglycerol. Fifth, CDP-diacylglycerol--glycerol-3-phosphate 3-phosphatidyltransferase synthesizes phosphatidylglycerophosphate (PGP). Sixth, phosphatidylglycerophosphatase and protein-tyrosine phosphatase dephosphorylates PGP to form phosphatidylglycerol (PG). Last, cardiolipin synthase catalyzes the synthesis of cardiolipin by transferring a phosphatidyl group from a second CDP-diacylglycerol to PG. It requires a divalent metal cation cofactor.

References
PMID 15057822, PMID 22673903, PMID 15489334, PMID 15632090